Glycerophospholipid metabolism in Anaerostipes hadrus DSM 3319 (part 1 of 2)
Subsystem of AGORA2 Anaerostipes hadrus DSM 3319, a genome-scale metabolic model of Anaerostipes hadrus DSM 3319, version 2.01. It holds 170 reactions and 26 genes.

reaction | equation | compartment | EC | gene rule | PMID
AIHPDCOATA: 14-methyl-hexa-decanoyl-ACP[acyl-carrier-protein] transferase | 14-methyl-hexa-decanoyl-ACP + CoA <=> acyl carrier protein + fa12coa,Anteiso-C17:0 CoA Anteisoheptadecanoyl-CoA | cytosol | 2.3.1.180 | g.32259.CDS.1436 | -
2MBCOATA: 2-methylbutanoyl-CoA[acyl-carrier-protein] transferase | 2-methylbutanoyl-CoA(4-) + acyl carrier protein <=> 2-methylbutanoyl-ACP,2-methylbutyryl-ACP + CoA | cytosol | 2.3.1.180 | g.32259.CDS.1436 | -
AIPDCOATA: 12-methyl-tetra-decanoyl-ACP[acyl-carrier-protein] transferase | 12-methyl-tetra-decanoyl-ACP + CoA <=> acyl carrier protein + fa4coa,Anteiso-C15:0 CoA Anteisopentadecanoyl-CoA | cytosol | 2.3.1.180 | g.32259.CDS.1436 | -
IBCOATA: 2-methylpropionyl-CoA[acyl-carrier-protein] transferase | acyl carrier protein + isobutyryl-CoA(4-) <=> 2-methylpropionyl-ACP,isobutyryl-ACP + CoA | cytosol | 2.3.1.180 | g.32259.CDS.1436 | -
IHDCOATA: 14-methyl-pentadecanoyl-ACP[acyl-carrier-protein] transferase | 14-methyl-pentadecanoyl-ACP + CoA <=> acyl carrier protein + fa6coa,Iso-C16:0 CoA Isohexadecanoyl-CoA | cytosol | 2.3.1.180 | g.32259.CDS.1436 | -
IHPDCOATA: 15-methyl-hexa-decanoyl-ACP[acyl-carrier-protein] transferase | 15-methyl-hexa-decanoyl-ACP + CoA <=> acyl carrier protein + fa11coa, Iso-C17:0 CoA Isoheptadecanoyl-CoA | cytosol | 2.3.1.180 | g.32259.CDS.1436 | -
IPDCOATA: 13-methyl-tetra-decanoyl-ACP[acyl-carrier-protein] transferase | 13-methyl-tetra-decanoyl-ACP + CoA <=> acyl carrier protein + fa3coa,Iso-C15:0 CoA Isopentadecanoyl-CoA | cytosol | 2.3.1.180 | g.32259.CDS.1436 | -
ITDCOATA: 12-methyl-tridecanoyl-ACP[acyl-carrier-protein] transferase | 12-methyl-tridecanoyl-ACP + CoA <=> acyl carrier protein + fa1coa,Iso-C14:0 CoA Isotetradecanoyl-CoA | cytosol | 2.3.1.180 | g.32259.CDS.1436 | -
IVCOATA: 3-methylbutanoyl-CoA[acyl-carrier-protein] transferase | acyl carrier protein + Isovaleryl-CoA <=> 3-methylbutanoyl-ACP,isovaleryl-ACP + CoA | cytosol | 2.3.1.180 | g.32259.CDS.1436 | -
PMTCOATA: hexadecanoyl-ACP[acyl-carrier-protein] transferase | CoA + Palmitoyl-ACP (n-C16:0ACP) <=> acyl carrier protein + Palmitoyl-CoA (n-C16:0CoA) | cytosol | 2.3.1.180 | g.32259.CDS.1436 | -
STCOATA: stearyl-ACP[acyl-carrier-protein] transferase | CoA + Octadecanoyl-ACP (n-C18:0ACP) <=> acyl carrier protein + Stearoyl-CoA (n-C18:0CoA) | cytosol | 2.3.1.180 | g.32259.CDS.1436 | -
TDCOATA: tetradecanoyl-ACP[acyl-carrier-protein] transferase | CoA + Myristoyl-ACP (n-C14:0ACP) <=> acyl carrier protein + Tetradecanoyl-CoA (n-C14:0CoA) | cytosol | 2.3.1.180 | g.32259.CDS.1436 | -
ACOAAGPAT140: myristoyl-1-acylglycerol-3-phosphate O-acyltransferase | 1-tetradecanoyl-sn-glycerol 3-phosphate + Tetradecanoyl-CoA (n-C14:0CoA) => CoA + 1,2-ditetradecanoyl-sn-glycerol 3-phosphate | cytosol | 2.3.1.51 | g.32259.CDS.1143 | -
DASYN140: CDP-diacylglycerol synthetase (n-C14:0) | CTP + H+ + 1,2-ditetradecanoyl-sn-glycerol 3-phosphate => CDP-1,2-ditetradecanoylglycerol + Diphosphate | cytosol | 2.7.7.41 | g.32259.CDS.1403 | -
PGSA140: Phosphatidylglycerol synthase (n-C14:0) | CDP-1,2-ditetradecanoylglycerol + Glycerol 3-phosphate => CMP + H+ + Phosphatidylglycerophosphate (ditetradecanoyl, n-C14:0) | cytosol | 2.7.8.5 | g.32259.CDS.608 or g.32259.CDS.1751 | -
PGPP140: phosphatidylglycerol phosphate phosphatase (n-C14:0) | H2O + Phosphatidylglycerophosphate (ditetradecanoyl, n-C14:0) => Phosphatidylglycerol (ditetradecanoyl, n-C14:0) + phosphate | cytosol | 3.1.3.27 | g.32259.CDS.83 | -
CLPNS140: myristoyl-cardiolipin synthase | 2 Phosphatidylglycerol (ditetradecanoyl, n-C14:0) <=> cardiolipin (tetratetradecanoyl, n-C14:0) + Glycerol | cytosol | 2.7.8.- | g.32259.CDS.1549 or g.32259.CDS.353 | -
CLPNS160: palmitoyl-cardiolipin synthase | 2 Phosphatidylglycerol (dihexadecanoyl, n-C16:0) <=> cardiolipin (tetrahexadecanoyl, n-C16:0) + Glycerol | cytosol | 2.7.8.- | g.32259.CDS.1549 or g.32259.CDS.353 | -
CLPNS180: stearoyl-cardiolipin synthase | 2 Phosphatidylglycerol (dioctadecanoyl, n-C18:0) <=> cardiolipin (tetraoctadecanoyl, n-C18:0) + Glycerol | cytosol | 2.7.8.- | g.32259.CDS.1549 or g.32259.CDS.353 | -
CLPNSAI15: anteisopentadecanoyl-cardiolipin synthase | 2 Phosphatidylglycerol (12-methyl-tetradecanoyl, anteiso-C15) <=> cardiolipin (12-methyl-tetradecanoyl, anteiso-C15) + Glycerol | cytosol | 2.7.8.- | g.32259.CDS.1549 or g.32259.CDS.353 | -
CLPNSAI17: anteisoheptadecanoyl-cardiolipin synthase | 2 Phosphatidylglycerol (14-methyl-hexadecanoyl, anteiso-C17) <=> cardiolipin (14-methyl-hexadecanoyl, anteiso-C17) + Glycerol | cytosol | 2.7.8.- | g.32259.CDS.1549 or g.32259.CDS.353 | -
CLPNSI14: isotetradecanoyl-cardiolipin synthase | 2 Phosphatidylglycerol (12-methyltridecanoyl, iso-C14) <=> cardiolipin (12-methyl-tridecanoyl, iso-C14) + Glycerol | cytosol | 2.7.8.- | g.32259.CDS.1549 or g.32259.CDS.353 | -
CLPNSI15: isopentadecanoyl-cardiolipin synthase | 2 Phosphatidylglycerol (13-methyltetradecanoyl, iso-C15) <=> cardiolipin (13-methyl-tetradecanoyl, iso-C15) + Glycerol | cytosol | 2.7.8.- | g.32259.CDS.1549 or g.32259.CDS.353 | -
CLPNSI16: isohexadecanoyl-cardiolipin synthase | 2 Phosphatidylglycerol (14-methylpentadecanoyl, iso-C16) <=> cardiolipin (14-methyl-pentadecanoyl, iso-C16) + Glycerol | cytosol | 2.7.8.- | g.32259.CDS.1549 or g.32259.CDS.353 | -
CLPNSI17: isoheptadecanoyl-cardiolipin synthase | 2 Phosphatidylglycerol (15-methyl-hexadecanoyl, iso-C17) <=> cardiolipin (15-methyl-hexadecanoyl, iso-C17) + Glycerol | cytosol | 2.7.8.- | g.32259.CDS.1549 or g.32259.CDS.353 | -
GLYCDx: Glycerol dehydrogenase | Glycerol + NAD+ => glycerone + H+ + NADH | cytosol | 1.1.1.6 | g.32259.CDS.1559 or g.32259.CDS.2190 or g.32259.CDS.1551 | -
DHAK: dihydroxyacetone kinase | ATP + glycerone => ADP + Dihydroxyacetone phosphate + H+ | cytosol | 2.7.1.29 | (g.32259.CDS.1433 or g.32259.CDS.2641) or g.32259.CDS.1213 | -
G3PD1: Glycerol-3-Phosphate Dehydrogenase (NAD) | Glycerol 3-phosphate + NAD+ <=> Dihydroxyacetone phosphate + H+ + NADH | cytosol | 1.1.1.94 | g.32259.CDS.1178 or g.32259.CDS.2 | -
GLYK: Glycerol Kinase | ATP + Glycerol => ADP + Glycerol 3-phosphate + H+ | cytosol | 2.7.1.30 | g.32259.CDS.1966 | -
G3PAT120: glycerol-3-phosphate acyltransferase (C12:0) | Dodecanoyl-ACP (n-C12:0ACP) + Glycerol 3-phosphate => 1-acyl-sn-glycerol 3-phosphate(2-) + acyl carrier protein | cytosol | 2.3.1.15 | g.32259.CDS.931 and g.32259.CDS.510 | -
AGPAT120: 1-tetradecanoyl-sn-glycerol 3-phosphate O-acyltransferase (n-C12:0) | 1-acyl-sn-glycerol 3-phosphate(2-) + Dodecanoyl-ACP (n-C12:0ACP) => acyl carrier protein + 1,2-didodecanoyl-sn-glycerol 3-phosphate | cytosol | 2.3.1.51 | g.32259.CDS.1143 | -
DASYN120: CDP-diacylglycerol synthetase (n-C12:0) | CTP + H+ + 1,2-didodecanoyl-sn-glycerol 3-phosphate => CDP-1,2-didodecanoylglycerol + Diphosphate | cytosol | 2.7.7.41 | g.32259.CDS.1403 | -
PGSA120: Phosphatidylglycerol synthase (n-C12:0) | CDP-1,2-didodecanoylglycerol + Glycerol 3-phosphate => CMP + H+ + Phosphatidylglycerophosphate (didodecanoyl, n-C12:0) | cytosol | 2.7.8.5 | g.32259.CDS.608 or g.32259.CDS.1751 | -
PGPP120: phosphatidylglycerol phosphate phosphatase (n-C14:0) | H2O + Phosphatidylglycerophosphate (didodecanoyl, n-C12:0) => Phosphatidylglycerol (didodecanoyl, n-C12:0) + phosphate | cytosol | 3.1.3.27 | g.32259.CDS.83 | -
PSSA120: Phosphatidylserine syntase (n-C12:0) | CDP-1,2-didodecanoylglycerol + L-serine => CMP + H+ + phosphatidylserine (didodecanoyl, n-C12:0) | cytosol | 2.7.8.8 | g.32259.CDS.2405 | -
PSD120: Phosphatidylserine decarboxylase (n-C12:0) | H+ + phosphatidylserine (didodecanoyl, n-C12:0) => CO2 + phosphatidylethanolamine (didodecanoyl, n-C12:0) | cytosol | 4.1.1.65 | g.32259.CDS.2042 | -
LPLIPAL1A120: Lysophospholipase L1 (2-acylglycerophosphotidate, n-C12:0) | 1-acyl-sn-glycerol 3-phosphate(2-) + H2O => laurate + Glycerol 3-phosphate + H+ | cytosol | 3.1.1.5 | g.32259.CDS.1402 or g.32259.CDS.899 | -
G3PAT140: glycerol-3-phosphate acyltransferase (C14:0) | Glycerol 3-phosphate + Myristoyl-ACP (n-C14:0ACP) => 1-tetradecanoyl-sn-glycerol 3-phosphate + acyl carrier protein | cytosol | 2.3.1.15 | g.32259.CDS.931 and g.32259.CDS.510 | -
AGPAT140: 1-tetradecanoyl-sn-glycerol 3-phosphate O-acyltransferase (n-C14:0) | 1-tetradecanoyl-sn-glycerol 3-phosphate + Myristoyl-ACP (n-C14:0ACP) => acyl carrier protein + 1,2-ditetradecanoyl-sn-glycerol 3-phosphate | cytosol | 2.3.1.51 | g.32259.CDS.1143 | -
LPLIPAL1A140: Lysophospholipase L1 (2-acylglycerophosphotidate, n-C14:0) | 1-tetradecanoyl-sn-glycerol 3-phosphate + H2O => Glycerol 3-phosphate + H+ + tetradecanoate (n-C14:0) | cytosol | 3.1.1.5 | g.32259.CDS.1402 or g.32259.CDS.899 | -
G3PAT141: glycerol-3-phosphate acyltransferase (C14:1) | Glycerol 3-phosphate + cis-tetradec-7-enoyl-[acyl-carrier protein] (n-C14:1) => 1-tetradec-7-enoyl-sn-glycerol 3-phosphate + acyl carrier protein | cytosol | 2.3.1.15 | g.32259.CDS.931 and g.32259.CDS.510 | -
AGPAT141: 1-tetradec-7-enoyl-sn-glycerol 3-phosphate O-acyltransferase (n-C14:1) | 1-tetradec-7-enoyl-sn-glycerol 3-phosphate + cis-tetradec-7-enoyl-[acyl-carrier protein] (n-C14:1) => acyl carrier protein + 1,2-ditetradec-7-enoyl-sn-glycerol 3-phosphate | cytosol | 2.3.1.51 | g.32259.CDS.1143 | -
DASYN141: CDP-diacylglycerol synthetase (n-C14:1) | CTP + H+ + 1,2-ditetradec-7-enoyl-sn-glycerol 3-phosphate => CDP-1,2-ditetradec-7-enoylglycerol + Diphosphate | cytosol | 2.7.7.41 | g.32259.CDS.1403 | -
PGSA141: Phosphatidylglycerol synthase (n-C14:1) | CDP-1,2-ditetradec-7-enoylglycerol + Glycerol 3-phosphate => CMP + H+ + Phosphatidylglycerophosphate (ditetradec-7-enoyl, n-C14:1) | cytosol | 2.7.8.5 | g.32259.CDS.608 or g.32259.CDS.1751 | -
PGPP141: phosphatidylglycerol phosphate phosphatase (n-C14:1) | H2O + Phosphatidylglycerophosphate (ditetradec-7-enoyl, n-C14:1) => Phosphatidylglycerol (ditetradec-7-enoyl, n-C14:1) + phosphate | cytosol | 3.1.3.27 | g.32259.CDS.83 | -
PSSA141: Phosphatidylserine syntase (n-C14:1) | CDP-1,2-ditetradec-7-enoylglycerol + L-serine => CMP + H+ + phosphatidylserine (ditetradec-7-enoyl, n-C14:1) | cytosol | 2.7.8.8 | g.32259.CDS.2405 | -
PSD141: Phosphatidylserine decarboxylase (n-C14:1) | H+ + phosphatidylserine (ditetradec-7-enoyl, n-C14:1) => CO2 + phosphatidylethanolamine (ditetradec-7-enoyl, n-C14:1) | cytosol | 4.1.1.65 | g.32259.CDS.2042 | -
LPLIPAL1A141: Lysophospholipase L1 (2-acylglycerophosphotidate, n-C14:1) | 1-tetradec-7-enoyl-sn-glycerol 3-phosphate + H2O => Glycerol 3-phosphate + H+ + tetradecenoate (n-C14:1) | cytosol | 3.1.1.5 | g.32259.CDS.1402 or g.32259.CDS.899 | -
G3PAT160: glycerol-3-phosphate acyltransferase (C16:0) | Glycerol 3-phosphate + Palmitoyl-ACP (n-C16:0ACP) => 1-hexadecanoyl-sn-glycerol 3-phosphate + acyl carrier protein | cytosol | 2.3.1.15 | g.32259.CDS.931 and g.32259.CDS.510 | -
ACOAAGPAT160: palmitoyl-1-acylglycerol-3-phosphate O-acyltransferase | 1-hexadecanoyl-sn-glycerol 3-phosphate + Palmitoyl-CoA (n-C16:0CoA) => CoA + 1,2-dihexadecanoyl-sn-glycerol 3-phosphate | cytosol | 2.3.1.51 | g.32259.CDS.1143 | -
DASYN160: CDP-diacylglycerol synthetase (n-C16:0) | CTP + H+ + 1,2-dihexadecanoyl-sn-glycerol 3-phosphate => CDP-1,2-dihexadecanoylglycerol + Diphosphate | cytosol | 2.7.7.41 | g.32259.CDS.1403 | -
PGSA160: Phosphatidylglycerol synthase (n-C16:0) | CDP-1,2-dihexadecanoylglycerol + Glycerol 3-phosphate => CMP + H+ + Phosphatidylglycerophosphate (dihexadecanoyl, n-C16:0) | cytosol | 2.7.8.5 | g.32259.CDS.608 or g.32259.CDS.1751 | -
PGPP160: phosphatidylglycerol phosphate phosphatase (n-C16:0) | H2O + Phosphatidylglycerophosphate (dihexadecanoyl, n-C16:0) => Phosphatidylglycerol (dihexadecanoyl, n-C16:0) + phosphate | cytosol | 3.1.3.27 | g.32259.CDS.83 | -
PSSA160: Phosphatidylserine syntase (n-C16:0) | CDP-1,2-dihexadecanoylglycerol + L-serine => CMP + H+ + phosphatidylserine (dihexadecanoyl, n-C16:0) | cytosol | 2.7.8.8 | g.32259.CDS.2405 | -
PSD160: Phosphatidylserine decarboxylase (n-C16:0) | H+ + phosphatidylserine (dihexadecanoyl, n-C16:0) => CO2 + phosphatidylethanolamine (dihexadecanoyl, n-C16:0) | cytosol | 4.1.1.65 | g.32259.CDS.2042 | -
AGPAT160: 1-hexadecanoyl-sn-glycerol 3-phosphate O-acyltransferase (n-C16:0) | 1-hexadecanoyl-sn-glycerol 3-phosphate + Palmitoyl-ACP (n-C16:0ACP) => acyl carrier protein + 1,2-dihexadecanoyl-sn-glycerol 3-phosphate | cytosol | 2.3.1.51 | g.32259.CDS.1143 | -
LPLIPAL1A160: Lysophospholipase L1 (2-acylglycerophosphotidate, n-C16:0) | 1-hexadecanoyl-sn-glycerol 3-phosphate + H2O => Glycerol 3-phosphate + H+ + Hexadecanoate (n-C16:0) | cytosol | 3.1.1.5 | g.32259.CDS.1402 or g.32259.CDS.899 | -
G3PAT161: glycerol-3-phosphate acyltransferase (C16:1) | Glycerol 3-phosphate + cis-hexadec-9-enoyl-[acyl-carrier protein] (n-C16:1) => 1-hexadec-9-enoyl-sn-glycerol 3-phosphate + acyl carrier protein | cytosol | 2.3.1.15 | g.32259.CDS.931 and g.32259.CDS.510 | -
AGPAT161: 1-hexadec-7-enoyl-sn-glycerol 3-phosphate O-acyltransferase (n-C16:1) | 1-hexadec-9-enoyl-sn-glycerol 3-phosphate + cis-hexadec-9-enoyl-[acyl-carrier protein] (n-C16:1) => acyl carrier protein + 1,2-dihexadec-9-enoyl-sn-glycerol 3-phosphate | cytosol | 2.3.1.51 | g.32259.CDS.1143 | -
DASYN161: CDP-diacylglycerol synthetase (n-C16:1) | CTP + H+ + 1,2-dihexadec-9-enoyl-sn-glycerol 3-phosphate => CDP-1,2-dihexadec-9-enoylglycerol + Diphosphate | cytosol | 2.7.7.41 | g.32259.CDS.1403 | -
PGSA161: Phosphatidylglycerol synthase (n-C16:1) | CDP-1,2-dihexadec-9-enoylglycerol + Glycerol 3-phosphate => CMP + H+ + Phosphatidylglycerophosphate (dihexadec-9-enoyl, n-C16:1) | cytosol | 2.7.8.5 | g.32259.CDS.608 or g.32259.CDS.1751 | -
PGPP161: phosphatidylglycerol phosphate phosphatase (n-C16:1) | H2O + Phosphatidylglycerophosphate (dihexadec-9-enoyl, n-C16:1) => Phosphatidylglycerol (dihexadec-9-enoyl, n-C16:1) + phosphate | cytosol | 3.1.3.27 | g.32259.CDS.83 | -
PSSA161: Phosphatidylserine syntase (n-C16:1) | CDP-1,2-dihexadec-9-enoylglycerol + L-serine => CMP + H+ + phosphatidylserine (dihexadec-9-enoyl, n-C16:1) | cytosol | 2.7.8.8 | g.32259.CDS.2405 | -
PSD161: Phosphatidylserine decarboxylase (n-C16:1) | H+ + phosphatidylserine (dihexadec-9-enoyl, n-C16:1) => CO2 + phosphatidylethanolamine (dihexadec-9enoyl, n-C16:1) | cytosol | 4.1.1.65 | g.32259.CDS.2042 | -
LPLIPAL1A161: Lysophospholipase L1 (2-acylglycerophosphotidate, n-C16:1) | 1-hexadec-9-enoyl-sn-glycerol 3-phosphate + H2O => Glycerol 3-phosphate + H+ + Hexadecenoate (n-C16:1) | cytosol | 3.1.1.5 | g.32259.CDS.1402 or g.32259.CDS.899 | -
G3PAT180: glycerol-3-phosphate acyltransferase (C18:0) | Glycerol 3-phosphate + Octadecanoyl-ACP (n-C18:0ACP) => 1-octadecanoyl-sn-glycerol 3-phosphate + acyl carrier protein | cytosol | 2.3.1.15 | g.32259.CDS.931 and g.32259.CDS.510 | -
ACOAAGPAT180: stearoyl-1-acylglycerol-3-phosphate O-acyltransferase | 1-octadecanoyl-sn-glycerol 3-phosphate + Stearoyl-CoA (n-C18:0CoA) => CoA + 1,2-dioctadecanoyl-sn-glycerol 3-phosphate | cytosol | 2.3.1.51 | g.32259.CDS.1143 | -
DASYN180: CDP-diacylglycerol synthetase (n-C18:0) | CTP + H+ + 1,2-dioctadecanoyl-sn-glycerol 3-phosphate => CDP-1,2-dioctadecanoylglycerol + Diphosphate | cytosol | 2.7.7.41 | g.32259.CDS.1403 | -
PGSA180: Phosphatidylglycerol synthase (n-C18:0) | CDP-1,2-dioctadecanoylglycerol + Glycerol 3-phosphate => CMP + H+ + Phosphatidylglycerophosphate (dioctadecanoyl, n-C18:0) | cytosol | 2.7.8.5 | g.32259.CDS.608 or g.32259.CDS.1751 | -
PGPP180: phosphatidylglycerol phosphate phosphatase (n-C18:0) | H2O + Phosphatidylglycerophosphate (dioctadecanoyl, n-C18:0) => Phosphatidylglycerol (dioctadecanoyl, n-C18:0) + phosphate | cytosol | 3.1.3.27 | g.32259.CDS.83 | -
PSSA180: Phosphatidylserine syntase (n-C18:0) | CDP-1,2-dioctadecanoylglycerol + L-serine => CMP + H+ + phosphatidylserine (dioctadecanoyl, n-C18:0) | cytosol | 2.7.8.8 | g.32259.CDS.2405 | -
PSD180: Phosphatidylserine decarboxylase (n-C18:0) | H+ + phosphatidylserine (dioctadecanoyl, n-C18:0) => CO2 + phosphatidylethanolamine (dioctadecanoyl, n-C18:0) | cytosol | 4.1.1.65 | g.32259.CDS.2042 | -
AGPAT180: 1-octadecanoyl-sn-glycerol 3-phosphate O-acyltransferase (n-C18:0) | 1-octadecanoyl-sn-glycerol 3-phosphate + Octadecanoyl-ACP (n-C18:0ACP) => acyl carrier protein + 1,2-dioctadecanoyl-sn-glycerol 3-phosphate | cytosol | 2.3.1.51 | g.32259.CDS.1143 | -
LPLIPAL1A180: Lysophospholipase L1 (2-acylglycerophosphotidate, n-C18:0) | 1-octadecanoyl-sn-glycerol 3-phosphate + H2O => Glycerol 3-phosphate + H+ + octadecanoate (n-C18:0) | cytosol | 3.1.1.5 | g.32259.CDS.1402 or g.32259.CDS.899 | -
G3PAT181: glycerol-3-phosphate acyltransferase (C18:1) | Glycerol 3-phosphate + cis-octadec-11-enoyl-[acyl-carrier protein] (n-C18:1) => 1-octadec-11-enoyl-sn-glycerol 3-phosphate + acyl carrier protein | cytosol | 2.3.1.15 | g.32259.CDS.931 and g.32259.CDS.510 | -
AGPAT181: 1-octadec-7-enoyl-sn-glycerol 3-phosphate O-acyltransferase (n-C18:1) | 1-octadec-11-enoyl-sn-glycerol 3-phosphate + cis-octadec-11-enoyl-[acyl-carrier protein] (n-C18:1) => acyl carrier protein + 1,2-dioctadec-11-enoyl-sn-glycerol 3-phosphate | cytosol | 2.3.1.51 | g.32259.CDS.1143 | -
DASYN181: CDP-diacylglycerol synthetase (n-C18:1) | CTP + H+ + 1,2-dioctadec-11-enoyl-sn-glycerol 3-phosphate => CDP-1,2-dioctadec-11-enoylglycerol + Diphosphate | cytosol | 2.7.7.41 | g.32259.CDS.1403 | -
PGSA181: Phosphatidylglycerol synthase (n-C18:1) | CDP-1,2-dioctadec-11-enoylglycerol + Glycerol 3-phosphate => CMP + H+ + Phosphatidylglycerophosphate (dioctadec-11-enoyl, n-C18:1) | cytosol | 2.7.8.5 | g.32259.CDS.608 or g.32259.CDS.1751 | -
PGPP181: phosphatidylglycerol phosphate phosphatase (n-C18:1) | H2O + Phosphatidylglycerophosphate (dioctadec-11-enoyl, n-C18:1) => Phosphatidylglycerol (dioctadec-11-enoyl, n-C18:1) + phosphate | cytosol | 3.1.3.27 | g.32259.CDS.83 | -
PSSA181: Phosphatidylserine syntase (n-C18:1) | CDP-1,2-dioctadec-11-enoylglycerol + L-serine => CMP + H+ + phosphatidylserine (dioctadec-11-enoyl, n-C18:1) | cytosol | 2.7.8.8 | g.32259.CDS.2405 | -
PSD181: Phosphatidylserine decarboxylase (n-C18:1) | H+ + phosphatidylserine (dioctadec-11-enoyl, n-C18:1) => CO2 + phosphatidylethanolamine (dioctadec-11-enoyl, n-C18:1) | cytosol | 4.1.1.65 | g.32259.CDS.2042 | -
LPLIPAL1A181: Lysophospholipase L1 (2-acylglycerophosphotidate, n-C18:1) | 1-octadec-11-enoyl-sn-glycerol 3-phosphate + H2O => Glycerol 3-phosphate + H+ + octadecenoate (n-C18:1) | cytosol | 3.1.1.5 | g.32259.CDS.1402 or g.32259.CDS.899 | -
G3PATAI15: anteisopentadecanoyl-glycerol-3-phosphate O-acyltransferase | fa4coa,Anteiso-C15:0 CoA Anteisopentadecanoyl-CoA + Glycerol 3-phosphate + H+ => 1-anteisopentadecanoyl-sn-glycerol 3-phosphate (12-methyl-tetradecanoyl, anteiso-C15) + CoA | cytosol | 2.3.1.15 | g.32259.CDS.931 and g.32259.CDS.510 | -
ACOAAGPATAI15: anteisopentadecanoyl-1-acylglycerol-3-phosphate O-acyltransferase | 1-anteisopentadecanoyl-sn-glycerol 3-phosphate (12-methyl-tetradecanoyl, anteiso-C15) + fa4coa,Anteiso-C15:0 CoA Anteisopentadecanoyl-CoA => CoA + H+ + 1,2-dianteisopentadecanoyl-sn-glycerol 3-phosphate (12-methyl-tetradecanoyl, anteiso-C15) | cytosol | 2.3.1.51 | g.32259.CDS.1143 | -
DASYNAI15: anteisopentadecanoyl-phosphatidate cytidylyltransferase | CTP + H+ + 1,2-dianteisopentadecanoyl-sn-glycerol 3-phosphate (12-methyl-tetradecanoyl, anteiso-C15) => CDP-1,2-dianteisopentadecanoylglycerol (12-methyl-tetradecanoyl, anteiso-C15) + Diphosphate | cytosol | 2.7.7.41 | g.32259.CDS.1403 | -
PGSAAI15: anteisopentadecanoyl-CDPdiacylglycerolsn-glycerol-3-phosphate 3-phosphatidyltransferase | CDP-1,2-dianteisopentadecanoylglycerol (12-methyl-tetradecanoyl, anteiso-C15) + Glycerol 3-phosphate => CMP + H+ + Phosphatidylglycerophosphate (12-methyl-tetradecanoyl, anteiso-C15) | cytosol | 2.7.8.5 | g.32259.CDS.608 or g.32259.CDS.1751 | -
PGPPAI15: anteisopentadecanoyl-Phosphatidylglycerophosphate phosphohydrolase | H2O + Phosphatidylglycerophosphate (12-methyl-tetradecanoyl, anteiso-C15) => Phosphatidylglycerol (12-methyl-tetradecanoyl, anteiso-C15) + phosphate | cytosol | 3.1.3.27 | g.32259.CDS.83 | -
PSSAAI15: anteisopentadecanoyl-CDPdiacylglycerol-serine O-phosphatidyltransferase | CDP-1,2-dianteisopentadecanoylglycerol (12-methyl-tetradecanoyl, anteiso-C15) + L-serine => CMP + H+ + Phosphatidylserine (12-methyl-tetradecanoyl, anteiso-C15) | cytosol | 2.7.8.8 | g.32259.CDS.2405 | -
PSDAI15: anteisopentadecanoyl-phosphatidylserine decarboxylase | H+ + Phosphatidylserine (12-methyl-tetradecanoyl, anteiso-C15) => CO2 + Phosphatidylethanolamine (12-methyl-tetradecanoyl, anteiso-C15) | cytosol | 4.1.1.65 | g.32259.CDS.2042 | -
G3PATAI17: anteisoheptadecanoyl-glycerol-3-phosphate O-acyltransferase | fa12coa,Anteiso-C17:0 CoA Anteisoheptadecanoyl-CoA + Glycerol 3-phosphate => 1-anteisoheptadecanoyl-sn-glycerol 3-phosphate (14-methyl-hexadecanoyl, anteiso-C17) + CoA | cytosol | 2.3.1.15 | g.32259.CDS.931 and g.32259.CDS.510 | -
ACOAAGPATAI17: anteisoheptadecanoyl-1-acylglycerol-3-phosphate O-acyltransferase | 1-anteisoheptadecanoyl-sn-glycerol 3-phosphate (14-methyl-hexadecanoyl, anteiso-C17) + fa12coa,Anteiso-C17:0 CoA Anteisoheptadecanoyl-CoA => CoA + 1,2-dianteisoheptadecanoyl-sn-glycerol 3-phosphate (14-methyl-hexadecanoyl, anteiso-C17) | cytosol | 2.3.1.51 | g.32259.CDS.1143 | -